Methionine Metabolism in an organism or community that the file does not name
Subsystem of E. coli iJR904 (bioasp/meneco-pp), a genome-scale metabolic model of an organism or community that the file does not name. It holds 8 reactions.
The model file names no subsystems; reactions are grouped by the subsystem or pathway that their identifiers have in BiGG, VMH, KEGG or MetaCyc, so a group may be only a fragment of its pathway.

1. S-adenosylhomocysteine nucleosidase, EC 3.2.2.9
   S-Adenosyl-L-homocysteine + H2O -> S-Ribosyl-L-homocysteine + Adenine  (cytosol)

2. S-ribosylhomocysteine cleavage enzyme, EC 4.4.1.21
   S-Ribosyl-L-homocysteine -> 4,5-dihydroxy-2,3-pentanedione + hcys-L  (cytosol)

3. 4,5-dihydroxy-2,3-pentanedione cyclization (spontaneous)
   4,5-dihydroxy-2,3-pentanedione -> H2O + 4-hydroxy-5-methyl-3(2H)-furanone  (cytosol)

4. Methionine synthase, EC 2.1.1.13
   5-Methyltetrahydrofolate + hcys-L -> H+ + 5,6,7,8-Tetrahydrofolate + met-L  (cytosol)

5. Methionine adenosyltransferase, EC 2.5.1.6
   ATP C10H12N5O13P3 + H2O + met-L -> Diphosphate + Phosphate + S-Adenosyl-L-methionine  (cytosol)

6. Methionine oxidation 2 (spontaneous)
   Hydrogen peroxide + met-L -> metsox-R-L + H2O  (cytosol)

7. L-methionine-R-sulfoxide reductase, EC 1.8.4.14
   metsox-R-L + Reduced thioredoxin -> H2O + Oxidized thioredoxin + met-L  (cytosol)

8. Cystathionine b-lyase, EC 4.4.1.8
   cyst-L + H2O -> Pyruvate + hcys-L + Ammonium  (cytosol)